O-glycan degradation in Salmonella enterica subsp enterica serovar Agona str 49 E 09
Subsystem of AGORA2 Salmonella enterica subsp enterica serovar Agona str 49 E 09, a genome-scale metabolic model of Salmonella enterica subsp enterica serovar Agona str 49 E 09, version 2.01. It holds 5 reactions and 4 genes.

1. GD1b synthase
   CMP-N-acetyl-beta-neuraminate(2-) + ganglioside GM1 ⇌ CMP + GD1b + H+  (cytosol)
   Genes: SA49_RS24870 or WP_000348074.1

2. GD2 synthase
   N-Acetyl-D-galactosaminyl-1,4-beta-N-acetylneuraminyl-2,3-alpha-D- galactosyl-1,4-beta-D-glucosylceramide + CMP-N-acetyl-beta-neuraminate(2-) ⇌ CMP + GD2 + H+  (cytosol)
   Genes: SA49_RS24870 or WP_000348074.1

3. GQ1 synthase
   CMP-N-acetyl-beta-neuraminate(2-) + GT1a ⇌ CMP + GQ1 + H+  (cytosol)
   Genes: SA49_RS24870 or WP_000348074.1

4. GT1b synthase
   CMP-N-acetyl-beta-neuraminate(2-) + N-acetylneuraminosyl-D-galactosyl-N-acetyl-D-galactosaminyl-(N-acetylneuraminosyl)-D-galactosyl-D-glucosylceramide dianion ⇌ CMP + GT1b + H+  (cytosol)
   Genes: WP_000348074.1 or SA49_RS24870

5. Sialidase, Cytosol (Neu2)
   GT1b + H2O → N-acetylneuraminate + GD1b  (cytosol)
   Genes: WP_000871527.1 or SA49_RS19810
   MetaNetX MNXR85310

Genes: SA49_RS24870, WP_000348074.1, WP_000871527.1, SA49_RS19810